YL27 (AGStecher/OMM12-Resource): ethanol degradation II
Organism: an organism or community that the file does not name
4 reactions and 2 genes.

1. Acetate:CoA ligase (AMP-forming), EC 6.2.1.1
   ATP + CoA + Acetate → H+ + AMP + PPi + Acetyl-CoA  (cytosol)
   Genes: QQR07980_1

2. ATP:acetate adenylyltransferase, EC 6.2.1.1
   ATP + Acetate → PPi + Acetyl adenylate  (cytosol)
   Genes: QQR07980_1

3. acetyl adenylate:CoA acetyltransferase, EC 6.2.1.1
   CoA + Acetyl adenylate → H+ + AMP + Acetyl-CoA  (cytosol)
   Genes: QQR07980_1

4. Glycerol:NAD+ oxidoreductase, EC 1.1.1.21, 1.1.1.139
   NAD + Glycerol ⇌ H+ + NADH + D-Glyceraldehyde  (cytosol)
   Genes: QQR09098_1